Pathway: Fatty acid degradation - Francisella tularensis subsp. tularensis SCHU S4
KEGG pathway ftu00071
Organism: Francisella tularensis subsp. tularensis SCHU S4 (Prokaryotes > Bacteria > other Gammaproteobacteria > Francisella)
Genes are placed on KEGG's reference pathway by orthology. The organism may not use every step.
Class: Metabolism > Lipid metabolism

## beta-Oxidation (module M00087, partly present)
Step 1: Palmitoyl-CoA => trans-Hexadec-2-enoyl-CoA. Palmitoyl-CoA + FAD <=> trans-Hexadec-2-enoyl-CoA + FADH2 (R01279, EC 1.3.99.-). Catalysed by acyl-CoA dehydrogenase: fadE (FTT_1529).
Step 2: trans-Hexadec-2-enoyl-CoA <=> (S)-3-Hydroxyhexadecanoyl-CoA. Reaction R04738. No gene is listed for this step.
Step 3: (S)-3-Hydroxyhexadecanoyl-CoA <=> 3-Oxopalmitoyl-CoA. (S)-3-Hydroxyhexadecanoyl-CoA + NAD+ <=> 3-Oxopalmitoyl-CoA + NADH + H+ (R04737, EC 1.1.1.35). Catalysed by 3-hydroxyacyl-CoA dehydrogenase: fadB_acbP (FTT_1530).
Step 4: 3-Oxopalmitoyl-CoA <=> Tetradecanoyl-CoA + Acetyl-CoA. Tetradecanoyl-CoA + Acetyl-CoA <=> CoA + 3-Oxopalmitoyl-CoA (R03991, EC 2.3.1.16). Catalysed by acetyl-CoA acyltransferase: fadA (FTT_1531).
Step 5: Tetradecanoyl-CoA => trans-Tetradec-2-enoyl-CoA. Tetradecanoyl-CoA + FAD <=> trans-Tetradec-2-enoyl-CoA + FADH2 (R03990, EC 1.3.99.-). Catalysed by acyl-CoA dehydrogenase: fadE.
Step 6: trans-Tetradec-2-enoyl-CoA <=> (S)-3-Hydroxytetradecanoyl-CoA. Reaction R04740. No gene is listed for this step.
Step 7: (S)-3-Hydroxytetradecanoyl-CoA <=> 3-Oxotetradecanoyl-CoA. (S)-3-Hydroxytetradecanoyl-CoA + NAD+ <=> 3-Oxotetradecanoyl-CoA + NADH (R04739, EC 1.1.1.35). Catalysed by 3-hydroxyacyl-CoA dehydrogenase: fadB_acbP.
Step 8: 3-Oxotetradecanoyl-CoA <=> Lauroyl-CoA + Acetyl-CoA. Lauroyl-CoA + Acetyl-CoA <=> CoA + 3-Oxotetradecanoyl-CoA (R03858, EC 2.3.1.16). Catalysed by acetyl-CoA acyltransferase: fadA.
Step 9: Lauroyl-CoA => 2-trans-Dodecenoyl-CoA. Lauroyl-CoA + FAD <=> 2-trans-Dodecenoyl-CoA + FADH2 (R03857, EC 1.3.99.-). Catalysed by acyl-CoA dehydrogenase: fadE.
Step 10: 2-trans-Dodecenoyl-CoA <=> (S)-3-Hydroxydodecanoyl-CoA. Reaction R04170. No gene is listed for this step.
Step 11: (S)-3-Hydroxydodecanoyl-CoA <=> 3-Oxododecanoyl-CoA. (S)-3-Hydroxydodecanoyl-CoA + NAD+ <=> 3-Oxododecanoyl-CoA + NADH + H+ (R04741, EC 1.1.1.35). Catalysed by 3-hydroxyacyl-CoA dehydrogenase: fadB_acbP.
Step 12: 3-Oxododecanoyl-CoA <=> Decanoyl-CoA + Acetyl-CoA. Decanoyl-CoA + Acetyl-CoA <=> CoA + 3-Oxododecanoyl-CoA (R04742, EC 2.3.1.16). Catalysed by acetyl-CoA acyltransferase: fadA.
Step 13: Decanoyl-CoA => trans-Dec-2-enoyl-CoA. Decanoyl-CoA + FAD <=> trans-Dec-2-enoyl-CoA + FADH2 (R04754, EC 1.3.99.-). Catalysed by acyl-CoA dehydrogenase: fadE.
Step 14: trans-Dec-2-enoyl-CoA <=> (S)-Hydroxydecanoyl-CoA. Reaction R04744. No gene is listed for this step.
Step 15: (S)-Hydroxydecanoyl-CoA <=> 3-Oxodecanoyl-CoA. (S)-Hydroxydecanoyl-CoA + NAD+ <=> 3-Oxodecanoyl-CoA + NADH + H+ (R04743, EC 1.1.1.35). Catalysed by 3-hydroxyacyl-CoA dehydrogenase: fadB_acbP.
Step 16: 3-Oxodecanoyl-CoA <=> Octanoyl-CoA + Acetyl-CoA. Octanoyl-CoA + Acetyl-CoA <=> CoA + 3-Oxodecanoyl-CoA (R03778, EC 2.3.1.16). Catalysed by acetyl-CoA acyltransferase: fadA.
Step 17: Octanoyl-CoA => trans-Oct-2-enoyl-CoA. Octanoyl-CoA + FAD <=> trans-Oct-2-enoyl-CoA + FADH2 (R03777, EC 1.3.99.-). Catalysed by acyl-CoA dehydrogenase: fadE.
Step 18: trans-Oct-2-enoyl-CoA <=> (S)-3-Hydroxyoctanoyl-CoA. Reaction R04746. No gene is listed for this step.
Step 19: (S)-3-Hydroxyoctanoyl-CoA <=> 3-Oxooctanoyl-CoA. (S)-3-Hydroxyoctanoyl-CoA + NAD+ <=> 3-Oxooctanoyl-CoA + NADH + H+ (R04745, EC 1.1.1.35). Catalysed by 3-hydroxyacyl-CoA dehydrogenase: fadB_acbP.
Step 20: 3-Oxooctanoyl-CoA <=> Hexanoyl-CoA + Acetyl-CoA. Hexanoyl-CoA + Acetyl-CoA <=> CoA + 3-Oxooctanoyl-CoA (R04747, EC 2.3.1.16). Catalysed by acetyl-CoA acyltransferase: fadA.
Step 21: Hexanoyl-CoA => trans-Hex-2-enoyl-CoA. Hexanoyl-CoA + FAD <=> trans-Hex-2-enoyl-CoA + FADH2 (R04751, EC 1.3.99.-). Catalysed by acyl-CoA dehydrogenase: fadE.
Step 22: trans-Hex-2-enoyl-CoA <=> (S)-Hydroxyhexanoyl-CoA. Reaction R04749. No gene is listed for this step.
Step 23: (S)-Hydroxyhexanoyl-CoA <=> 3-Oxohexanoyl-CoA. (S)-Hydroxyhexanoyl-CoA + NAD+ <=> 3-Oxohexanoyl-CoA + NADH + H+ (R04748, EC 1.1.1.35). Catalysed by 3-hydroxyacyl-CoA dehydrogenase: fadB_acbP.
Step 24: 3-Oxohexanoyl-CoA <=> Butanoyl-CoA + Acetyl-CoA. Acetyl-CoA + Butanoyl-CoA <=> CoA + 3-Oxohexanoyl-CoA (R01177, EC 2.3.1.16). Catalysed by acetyl-CoA acyltransferase: fadA.
Step 25: Butanoyl-CoA => Crotonoyl-CoA. Butanoyl-CoA + FAD <=> FADH2 + Crotonoyl-CoA (R01175, EC 1.3.99.-). Catalysed by acyl-CoA dehydrogenase: fadE.
Step 26: Crotonoyl-CoA <=> (S)-3-Hydroxybutanoyl-CoA. Reaction R03026. No gene is listed for this step.
Step 27: (S)-3-Hydroxybutanoyl-CoA <=> Acetoacetyl-CoA. (S)-3-Hydroxybutanoyl-CoA + NAD+ <=> Acetoacetyl-CoA + NADH + H+ (R01975, EC 1.1.1.35). Catalysed by 3-hydroxyacyl-CoA dehydrogenase: fadB_acbP.
Step 28: Acetoacetyl-CoA <=> Acetyl-CoA. 2 Acetyl-CoA <=> CoA + Acetoacetyl-CoA (R00238, EC 2.3.1.16). Catalysed by acetyl-CoA acyltransferase: fadA.

## Further reactions
Hexadecanoic acid <=> Palmitoyl-CoA. ATP + Hexadecanoic acid + CoA <=> AMP + Palmitoyl-CoA + Diphosphate (R01280, EC 6.2.1.3). Catalysed by long-chain-fatty-acid---CoA ligase: fadD1 (FTT_1254), fadD2 (FTT_1528).

## Modules complete in this genome
beta-Oxidation, acyl-CoA synthesis (M00086)
